Histidine metabolism - Thermoanaerobacter sp. RKWS2
KEGG pathway thez00340
Organism: Thermoanaerobacter sp. RKWS2 (Prokaryotes > Bacteria > Clostridia > Thermoanaerobacter)
Genes are placed on KEGG's reference pathway by orthology. The organism may not use every step.
Only part of this genome's gene assignments is listed here.
Class: Metabolism > Amino acid metabolism

[Histidine biosynthesis, PRPP => histidine (module M00026, partly present)]
1. 5-Phospho-alpha-D-ribose 1-diphosphate <=> 1-(5-Phospho-D-ribosyl)-ATP. 1-(5-Phospho-D-ribosyl)-ATP + Diphosphate <=> ATP + 5-Phospho-alpha-D-ribose 1-diphosphate (R01071, EC 2.4.2.17). Catalysed by ATP phosphoribosyltransferase: hisG (OEI98_002332); ATP phosphoribosyltransferase regulatory subunit: hisZ (OEI98_002333).
2. 1-(5-Phospho-D-ribosyl)-ATP => Phosphoribosyl-AMP. 1-(5-Phospho-D-ribosyl)-ATP + H2O <=> Phosphoribosyl-AMP + Diphosphate (R04035, EC 3.6.1.31). Catalysed by phosphoribosyl-AMP cyclohydrolase / phosphoribosyl-ATP pyrophosphohydrolase: hisIE (OEI98_002325).
3. Phosphoribosyl-AMP => 5-(5-Phospho-D-ribosylaminoformimino)-1-(5-phosphoribosyl)-imidazole-4-carboxamide. Phosphoribosyl-AMP + H2O <=> 5-(5-Phospho-D-ribosylaminoformimino)-1-(5-phosphoribosyl)-imidazole-4-carboxamide (R04037, EC 3.5.4.19). Catalysed by phosphoribosyl-AMP cyclohydrolase / phosphoribosyl-ATP pyrophosphohydrolase: hisIE.
4. 5-(5-Phospho-D-ribosylaminoformimino)-1-(5-phosphoribosyl)-imidazole-4-carboxamide <=> N-(5'-Phospho-D-1'-ribulosylformimino)-5-amino-1-(5''-phospho-D-ribosyl)-4-imidazolecarboxamide (R04640, EC 5.3.1.16). Catalysed by phosphoribosylformimino-5-aminoimidazole carboxamide ribotide isomerase: hisA (OEI98_002327).
5. N-(5'-Phospho-D-1'-ribulosylformimino)-5-amino-1-(5''-phospho-D-ribosyl)-4-imidazolecarboxamide => D-erythro-1-(Imidazol-4-yl)glycerol 3-phosphate. N-(5'-Phospho-D-1'-ribulosylformimino)-5-amino-1-(5''-phospho-D-ribosyl)-4-imidazolecarboxamide + L-Glutamine <=> D-erythro-1-(Imidazol-4-yl)glycerol 3-phosphate + 1-(5'-Phosphoribosyl)-5-amino-4-imidazolecarboxamide + L-Glutamate (R04558, EC 4.3.2.10). Catalysed by imidazole glycerol-phosphate synthase subunit HisF: hisF (OEI98_002326).
6. D-erythro-1-(Imidazol-4-yl)glycerol 3-phosphate => 3-(Imidazol-4-yl)-2-oxopropyl phosphate. Reaction R03457.
7. 3-(Imidazol-4-yl)-2-oxopropyl phosphate <=> L-Histidinol phosphate. L-Histidinol phosphate + 2-Oxoglutarate <=> 3-(Imidazol-4-yl)-2-oxopropyl phosphate + L-Glutamate (R03243, EC 2.6.1.9). Catalysed by histidinol-phosphate aminotransferase: hisC (OEI98_002330).
8. L-Histidinol phosphate => L-Histidinol. Reaction R03013.
9. L-Histidinol => L-Histidinal. L-Histidinol + NAD+ <=> L-Histidinal + NADH + H+ (R03012, EC 1.1.1.23). Catalysed by histidinol dehydrogenase: hisD (OEI98_002331).
10. L-Histidinal => L-Histidine. L-Histidinal + H2O + NAD+ <=> L-Histidine + NADH + H+ (R01163, EC 1.1.1.23). Catalysed by histidinol dehydrogenase: hisD.

[Further reactions]
* Urocanate => 4-Imidazolone-5-propanoate. 4-Imidazolone-5-propanoate <=> Urocanate + H2O (R02914, EC 4.2.1.49). Catalysed by urocanate hydratase: hutU (OEI98_000495).
* N-Formimino-L-glutamate <=> L-Glutamate. 5-Formiminotetrahydrofolate + L-Glutamate <=> Tetrahydrofolate + N-Formimino-L-glutamate (R02287, EC 2.1.2.5). Catalysed by glutamate formiminotransferase / 5-formyltetrahydrofolate cyclo-ligase: ftcD (OEI98_000496).
